One subsystem of KBase model GCF_001042695.1, a genome-scale metabolic model of Scardovia inopinata JCM 12537: 12 reactions and 2 genes.
The model file names no subsystems; reactions are grouped by the subsystem or pathway that their identifiers have in BiGG, VMH, KEGG or MetaCyc, so a group may be only a fragment of its pathway.

1. (S)-3-Hydroxyhexadecanoyl-CoA:NAD+ oxidoreductase, EC 1.1.1.211, 1.1.1.35
   NAD + (S)-3-Hydroxyhexadecanoyl-CoA <=> NADH + H+ + 3-Oxopalmitoyl-CoA  (cytosol)
   Genes: SCIP_RS04955
   KEGG R04737

2. myristoyl-CoA:acetylCoA C-myristoyltransferase, EC 2.3.1.155, 2.3.1.16
   Acetyl-CoA + Myristoyl-CoA <=> CoA + 3-Oxopalmitoyl-CoA  (cytosol)
   Genes: SCIP_RS01930
   KEGG R03991

3. Hexanoyl-CoA:acetyl-CoA C-acyltransferase, EC 2.3.1.16
   Acetyl-CoA + Hexanoyl-CoA <=> CoA + 3-Oxooctanoyl-CoA  (cytosol)
   Genes: SCIP_RS01930
   KEGG R04747

4. (S)-Hydroxyoctanoyl-CoA:NAD+ oxidoreductase, EC 1.1.1.211, 1.1.1.35
   NAD + (S)-Hydroxyoctanoyl-CoA <=> NADH + H+ + 3-Oxooctanoyl-CoA  (cytosol)
   Genes: SCIP_RS04955
   KEGG R04745

5. (S)-3-Hydroxytetradecanoyl-CoA:NAD+ oxidoreductase, EC 1.1.1.211, 1.1.1.35
   NAD + (S)-3-Hydroxytetradecanoyl-CoA <=> NADH + H+ + 3-Oxotetradecanoyl-CoA  (cytosol)
   Genes: SCIP_RS04955
   KEGG R04739

6. Lauroyl-CoA:acetyl-CoA C-acyltransferase, EC 2.3.1.16
   Acetyl-CoA + Lauroyl-CoA <=> CoA + 3-Oxotetradecanoyl-CoA  (cytosol)
   Genes: SCIP_RS01930
   KEGG R03858

7. (S)-Hydroxydecanoyl-CoA:NAD+ oxidoreductase, EC 1.1.1.211, 1.1.1.35
   NAD + (S)-Hydroxydecanoyl-CoA <=> NADH + H+ + 3-Oxodecanoyl-CoA  (cytosol)
   Genes: SCIP_RS04955
   KEGG R04743

8. Octanoyl-CoA:acetyl-CoA C-acyltransferase, EC 2.3.1.16
   Acetyl-CoA + Octanoyl-CoA <=> CoA + 3-Oxodecanoyl-CoA  (cytosol)
   Genes: SCIP_RS01930
   KEGG R03778

9. Decanoyl-CoA:acetyl-CoA C-acyltransferase, EC 2.3.1.16
   Acetyl-CoA + Decanoyl-CoA <=> CoA + 3-Oxododecanoyl-CoA  (cytosol)
   Genes: SCIP_RS01930
   KEGG R04742

10. (S)-3-Hydroxydodecanoyl-CoA:NAD+ oxidoreductase, EC 1.1.1.211, 1.1.1.35
   NAD + (S)-3-Hydroxydodecanoyl-CoA <=> NADH + H+ + 3-Oxododecanoyl-CoA  (cytosol)
   Genes: SCIP_RS04955
   KEGG R04741

11. (S)-Hydroxyhexanoyl-CoA:NAD+ oxidoreductase, EC 1.1.1.211, 1.1.1.35
   NAD + (S)-Hydroxyhexanoyl-CoA <=> NADH + H+ + 3-Oxohexanoyl-CoA  (cytosol)
   Genes: SCIP_RS04955
   KEGG R04748

12. butanoyl-CoA:acetyl-CoA C-butanoyltransferase, EC 2.3.1.16, 2.3.1.9
   Acetyl-CoA + Butyryl-CoA <=> CoA + 3-Oxohexanoyl-CoA  (cytosol)
   Genes: SCIP_RS01930 or SCIP_RS01930
   KEGG R01177

Subsystem: Fatty acid elongation